One subsystem of Path2Models BMID000000140380, a genome-scale metabolic model of Prochlorococcus marinus (strain MIT 9211): 1 reaction and 1 gene.
The model assigns no subsystems; reactions are grouped by the KEGG pathway of their KEGG reaction, so a group may be only a fragment of its pathway. Arrows are two-way because the pipeline did not curate directions.

1. Palmitoyl-CoA hydrolase, EC 3.1.2.2, 3.1.2.22
   H2O + palmitoyl-CoA ⇌ H(+) + palmitate + CoA  (intracellular)
   Genes: P9211_04001
   KEGG R01274

Subsystem: Fatty acid elongation